One subsystem of bg11-EX_photon_e:478.046-treatment_10h_45Context_Model (extrevaro/e-merlin), a genome-scale metabolic model of an organism or community that the file does not name: 27 reactions and 23 genes.
The model file names no subsystems; reactions are grouped by the subsystem or pathway that their identifiers have in BiGG, VMH, KEGG or MetaCyc, so a group may be only a fragment of its pathway.

reaction | equation | compartment | EC | gene rule | PMID
Adenylate cyclase | ATP C10H12N5O13P3 -> Diphosphate + CAMP C10H11N5O6P | cytosol | 4.6.1.1 | SGL_RS03900 or SGL_RS08340 or SGL_RS08610 | -
ADPribose diphosphatase | H2O + ADPribose C15H21N5O14P2 -> Alpha-D-Ribose 5-phosphate + 2 H+ + AMP C10H12N5O7P | cytosol | 3.6.1.13 | SGL_RS02230 or SGL_RS05525 | -
Adenylate kinase | ATP C10H12N5O13P3 + AMP C10H12N5O7P <-> 2 ADP C10H12N5O10P2 | cytosol | 2.7.4.3 | SGL_RS02195 or SGL_RS05755 | -
Cytosine deaminase | H2O + H+ + Cytosine -> Ammonium + Uracil | cytosol | 3.5.4.1 | SGL_RS06770 | -
Cytidylate kinase (CMP) | ATP C10H12N5O13P3 + CMP C9H12N3O8P <-> ADP C10H12N5O10P2 + CDP C9H12N3O11P2 | cytosol | 2.7.4.14, 2.7.4.25 | SGL_RS10105 | -
Pyruvate kinase(4) | H+ + CDP C9H12N3O11P2 + Phosphoenolpyruvate -> Pyruvate + CTP C9H12N3O14P3 | cytosol | 2.7.1.40 | SGL_RS07035 or SGL_RS15640 | -
Ribonucleoside-diphosphate reductase (CDP) | CDP C9H12N3O11P2 + Reduced thioredoxin -> H2O + DCDP C9H12N3O10P2 + Oxidized thioredoxin | cytosol | 1.17.4.1 | SGL_RS10995 and SGL_RS18250 | -
Nucleoside-diphosphate kinase (ATP:dCDP) | ATP C10H12N5O13P3 + DCDP C9H12N3O10P2 <-> ADP C10H12N5O10P2 + DCTP C9H12N3O13P3 | cytosol | 2.7.4.6 | SGL_RS12365 | -
Guanylate cyclase | GTP C10H12N5O14P3 -> Diphosphate + 3',5'-Cyclic GMP | cytosol | 4.6.1.1, 4.6.1.2 | SGL_RS03900 or SGL_RS08340 or SGL_RS08610 | -
Guanylate kinase (GMP:ATP) | ATP C10H12N5O13P3 + GMP C10H12N5O8P <-> ADP C10H12N5O10P2 + GDP C10H12N5O11P2 | cytosol | 2.7.4.8 | SGL_RS02240 | -
Nicotinate-nucleotide adenylyltransferase | ATP C10H12N5O13P3 + H+ + Nicotinate D-ribonucleotide <-> Diphosphate + Deamino-NAD+ | cytosol | 2.7.7.1, 2.7.7.18 | SGL_RS05460 or SGL_RS16030 | -
Purine-nucleoside phosphorylase (Adenosine) | Phosphate + Adenosine <-> Adenine + Alpha-D-Ribose 1-phosphate | cytosol | 2.4.2.1 | - | -
Adenine phosphoribosyltransferase | Adenine + 5-Phospho-alpha-D-ribose 1-diphosphate -> Diphosphate + AMP C10H12N5O7P | cytosol | 2.4.2.7, 2.4.2.8 | SGL_RS09235 | -
Thymidine kinase (ATP:thymidine) | ATP C10H12N5O13P3 + Thymidine C10H14N2O5 -> ADP C10H12N5O10P2 + H+ + DTMP C10H13N2O8P | cytosol | 2.7.1.145, 2.7.1.21 | SGL_RS12945 | -
DTMP kinase | ATP C10H12N5O13P3 + DTMP C10H13N2O8P <-> ADP C10H12N5O10P2 + DTDP C10H13N2O11P2 | cytosol | 2.7.4.12, 2.7.4.13, 2.7.4.9 | SGL_RS12945 | -
Nucleoside-diphosphate kinase (ATP:dTDP) | ATP C10H12N5O13P3 + DTDP C10H13N2O11P2 <-> ADP C10H12N5O10P2 + DTTP C10H13N2O14P3 | cytosol | 2.7.4.6 | SGL_RS12365 | -
Uridylate kinase (dUMP) | ATP C10H12N5O13P3 + DUMP C9H11N2O8P <-> ADP C10H12N5O10P2 + DUDP C9H11N2O11P2 | cytosol | 2.7.4.13, 2.7.4.4, 2.7.4.9 | SGL_RS12945 | -
Thymidylate synthase | 5,10-Methylenetetrahydrofolate + DUMP C9H11N2O8P -> 7,8-Dihydrofolate + DTMP C10H13N2O8P | cytosol | 2.1.1.45 | SGL_RS04435 | -
UMP kinase | ATP C10H12N5O13P3 + UMP C9H11N2O9P <-> ADP C10H12N5O10P2 + UDP C9H11N2O12P2 | cytosol | 2.7.4.14, 2.7.4.22, 2.7.4.4 | SGL_RS10105 or SGL_RS12175 | -
Pyruvate kinase(2) | H+ + Phosphoenolpyruvate + UDP C9H11N2O12P2 -> Pyruvate + UTP C9H11N2O15P3 | cytosol | 2.7.1.40 | SGL_RS07035 or SGL_RS15640 | -
Ribonucleoside-diphosphate reductase (UDP) | UDP C9H11N2O12P2 + Reduced thioredoxin -> H2O + DUDP C9H11N2O11P2 + Oxidized thioredoxin | cytosol | 1.17.4.1 | SGL_RS04290 | -
Pyruvate kinase(3) | H+ + GDP C10H12N5O11P2 + Phosphoenolpyruvate -> GTP C10H12N5O14P3 + Pyruvate | cytosol | 2.7.1.40 | SGL_RS07035 or SGL_RS15640 | -
Ribonucleoside-diphosphate reductase (GDP) | GDP C10H12N5O11P2 + Reduced thioredoxin -> H2O + DGDP C10H12N5O10P2 + Oxidized thioredoxin | cytosol | 1.17.4.1 | SGL_RS10995 and SGL_RS18250 | -
Nucleoside-diphosphate kinase (ATP:dGDP) | ATP C10H12N5O13P3 + DGDP C10H12N5O10P2 <-> ADP C10H12N5O10P2 + DGTP C10H12N5O13P3 | cytosol | 2.7.4.6 | SGL_RS12365 | -
Nucleoside triphosphate tripolyhydrolase | H2O + DGTP C10H12N5O13P3 -> Inorganic triphosphate + Deoxyguanosine | cytosol | 3.1.5.1 | SGL_RS14375 | -
Ribonucleoside-diphosphate reductase (ADP) | ADP C10H12N5O10P2 + Reduced thioredoxin -> H2O + DADP C10H12N5O9P2 + Oxidized thioredoxin | cytosol | 1.17.4.1 | SGL_RS10995 and SGL_RS18250 | -
Nucleoside-diphosphate kinase (ATP:dADP) | ATP C10H12N5O13P3 + DADP C10H12N5O9P2 <-> ADP C10H12N5O10P2 + DATP C10H12N5O12P3 | cytosol | 2.7.4.6 | SGL_RS12365 | -

Subsystem: Nucleotide Salvage Pathway